iMF721_SMBL3FBC2 (mfondi/CDKL5_recombinant_production): genome-scale metabolic model of an organism or community that the file does not name
File iMF721_SMBL3FBC2.xml in the GitHub repository mfondi/CDKL5_recombinant_production.
Model "Seed6666666_23851_55302" (iMF721 4 April 2014) generated with CBMPy (0.7.25.689) on Mon, 27 Jul 2020 19:53:55.

The model has 1325 reactions, 1268 metabolites and 722 genes. Metabolites by compartment: cytosol 1036, boundary 131, extracellular 100, unstated 1.
The model file names no subsystems; reactions are grouped by the subsystem or pathway that their identifiers have in BiGG, VMH, KEGG or MetaCyc, so a group may be only a fragment of its pathway.

Subsystems (reactions, genes):
- Reactions with no subsystem: 397, 166
- Exchange and demand reactions: 113, 0
- Transport: 91, 77
- Purine metabolism: 65, 45
- Pyrimidine metabolism: 50, 40
- Fatty acid biosynthesis: 33, 21
- Porphyrin and chlorophyll metabolism: 29, 24
- Glycine, serine and threonine metabolism: 28, 32
- Arginine and proline metabolism: 28, 28
- Valine, leucine and isoleucine degradation: 22, 22
- Aminoacyl-tRNA biosynthesis: 20, 20
- Alanine, aspartate and glutamate metabolism: 19, 23
- Cysteine and methionine metabolism: 19, 19
- Glycolysis / Gluconeogenesis: 19, 24
- Phenylalanine, tyrosine and tryptophan biosynthesis: 18, 16
- Fatty acid elongation: 18, 12
- Lipopolysaccharide biosynthesis: 16, 15
- Nicotinate and nicotinamide metabolism: 16, 14
- Folate biosynthesis: 15, 14
- Histidine metabolism: 15, 13
- Pentose phosphate pathway: 15, 14
- Ubiquinone and other terpenoid-quinone biosynthesis: 14, 12
- Amino sugar and nucleotide sugar metabolism: 14, 12
- Glyoxylate and dicarboxylate metabolism: 13, 11
- Citrate cycle (TCA cycle): 12, 11
- Terpenoid backbone biosynthesis: 12, 8
- Pantothenate and CoA biosynthesis: 12, 12
- Valine, leucine and isoleucine biosynthesis: 11, 9
- Glutathione metabolism: 10, 18
- Glycerophospholipid metabolism: 10, 10
- One carbon pool by folate: 10, 8
- Lysine biosynthesis: 9, 11
- Riboflavin metabolism: 9, 9
- Vitamin B6 metabolism: 9, 9
- Pyruvate metabolism: 9, 12
- Propanoate metabolism: 8, 9
- Glycerolipid metabolism: 8, 9
- Phenylalanine metabolism: 7, 10
- Peptidoglycan biosynthesis: 7, 6
- Thiamine metabolism: 6, 4
- Fatty Acid Degradation: 5, 13
- Biotin metabolism: 5, 5
- Fructose and mannose metabolism: 4, 6
- beta-Alanine metabolism: 4, 3
- Tyrosine metabolism: 4, 4
- Lysine degradation: 3, 7
- Streptomycin biosynthesis: 3, 4
- Sulfur metabolism: 3, 4
- Nitrogen metabolism: 3, 2
- Synthesis and degradation of ketone bodies: 3, 6
- D-Glutamine and D-glutamate metabolism: 3, 3
- Galactose metabolism: 3, 3
- Carbon fixation in photosynthetic organisms: 2, 5
- long-chain fatty acid activation: 2, 4
- Inositol phosphate metabolism: 2, 2
- aerobic respiration I (cytochrome c): 2, 5
- glycerol-3-phosphate to cytochrome bo oxidase electron transfer: 2, 1
- Methane metabolism: 2, 7
- Cyanoamino acid metabolism: 2, 2
- Pentose and glucuronate interconversions: 2, 2
- superpathway of chorismate metabolism: 2, 3
- D-Alanine metabolism: 2, 2
- Starch and sucrose metabolism: 2, 3
- Taurine and hypotaurine metabolism: 2, 2
- Biosynthesis of siderophore group nonribosomal peptides: 2, 2
- ATP biosynthesis: 1, 9
- pentose phosphate pathway (oxidative branch) I: 1, 1
- superoxide radicals degradation: 1, 1
- Aminobenzoate degradation: 1, 3
- Tropane, piperidine and pyridine alkaloid biosynthesis: 1, 0
- L-lysine biosynthesis I: 1, 2
- superpathway of histidine, purine, and pyrimidine biosynthesis: 1, 1
- Lipid A-core biosynthesis (E. coli K-12): 1, 1
- Benzoate degradation: 1, 1
- aminopropanol phosphate biosynthesis II: 1, 0
- rubber biosynthesis: 1, 1
- glycerol degradation I: 1, 1
- ophiobolin F biosynthesis: 1, 2
- L-valine degradation I: 1, 1
- superpathway of (Kdo)2-lipid A biosynthesis: 1, 1
- Carbon fixation pathways in prokaryotes: 1, 4
- pyruvate fermentation to hexanol (engineered): 1, 6
- (aminomethyl)phosphonate degradation: 1, 1
- superpathway of phospholipid biosynthesis I (bacteria): 1, 3
- pyruvate fermentation to propanoate I: 1, 1

Biomass reaction Biomass assembly reaction: 0.05 5-Methyltetrahydrofolate [cytosol] + 5e-05 Acetyl-CoA [cytosol] + 0.001 AMP [cytosol] + 5e-06 CoA [cytosol] + 5e-06 FAD [cytosol] + 0.00215 NAD [cytosol] + 5e-06 NADH [cytosol] + 0.00013 NADP [cytosol] + 0.0004 NADPH [cytosol] + 0.035 Putrescine [cytosol] + 0.007 Spermidine [cytosol] + 3e-06 Succinyl-CoA [cytosol] + 0.003 UDP-glucose [cytosol] + 0.47 Glycogen [cytosol] + 0.0114 Lipooligosaccharide [cytosol] + 0.001608 DNA [cytosol] + 0.0277812 generic peptidoglycan (mass) [extracellular] + 0.069 Phosphatidylethanolamine [cytosol] + 0.0200076 Phosphatidylglycerol [cytosol] + 0.002818 RNA transcription [cytosol] + 0.000487 Protein [cytosol] + 6.9e-05 1,2-diacyl-sn-glycerol 3-phosphate [cytosol] + 0.010152 Glycerophosphoethanolamine [cytosol] + 40 ATP [cytosol] + 40 H2O [cytosol] => 40 ADP [cytosol] + 40 Phosphate [cytosol] + 40 H+ [cytosol] +